A KEGG organism pathway
Organism: Rhizorhabdus wittichii DC-6 (Prokaryotes > Bacteria > Alphaproteobacteria > Rhizorhabdus)
Genes are placed on KEGG's reference pathway by orthology. The organism may not use every step.

Reaction sequence 1:
1) Sulfate <=> Adenylyl sulfate. ATP + Sulfate <=> Diphosphate + Adenylyl sulfate (R00529, EC 2.7.7.4). Catalysed by bifunctional enzyme CysN/CysC: HY78_08840; sulfate adenylyltransferase subunit 2: HY78_08845.
2) Adenylyl sulfate => 3'-Phosphoadenylyl sulfate. ATP + Adenylyl sulfate <=> ADP + 3'-Phosphoadenylyl sulfate (R00509, EC 2.7.1.25). Catalysed by bifunctional enzyme CysN/CysC: HY78_08840.
3) 3'-Phosphoadenylyl sulfate => Sulfite. Thioredoxin + 3'-Phosphoadenylyl sulfate <=> Thioredoxin disulfide + Sulfite + Adenosine 3',5'-bisphosphate (R02021, EC 1.8.4.8). Catalysed by phosphoadenosine phosphosulfate reductase: HY78_03895.
4) Sulfite <=> Hydrogen sulfide. Hydrogen sulfide + 3 NADP+ + 3 H2O <=> Sulfite + 3 NADPH + 3 H+ (R00858, EC 1.8.1.2). Catalysed by sulfite reductase (NADPH) flavoprotein alpha-component: HY78_02230; sulfite reductase (NADPH) hemoprotein beta-component: HY78_03885.

Reaction sequence 2:
1) L-Serine => O-Acetyl-L-serine. L-Serine + Acetyl-CoA <=> O-Acetyl-L-serine + CoA (R00586, EC 2.3.1.30). Catalysed by serine O-acetyltransferase: HY78_03035, HY78_06345.
2) O-Acetyl-L-serine + Hydrogen sulfide => L-Cysteine. O-Acetyl-L-serine + Hydrogen sulfide <=> L-Cysteine + Acetate (R00897, EC 2.5.1.47). Catalysed by cysteine synthase: HY78_04435, HY78_20525.

Reaction sequence 3 (genes listed for only part of it):
1) S,S-Dimethyl-beta-propiothetin => 3-(Methylthio)propanoate. Reaction R10333. No gene is listed for this step.
2) 3-(Methylthio)propanoate => 3-(Methylthio)propanoyl-CoA. ATP + 3-(Methylthio)propanoate + CoA <=> AMP + Diphosphate + 3-(Methylthio)propanoyl-CoA (R10820, EC 6.2.1.44). Catalysed by 3-(methylthio)propionyl---CoA ligase: HY78_14340, HY78_22860.
3) 3-(Methylthio)propanoyl-CoA => 3-(Methylthio)acryloyl-CoA. 3-(Methylthio)propanoyl-CoA + Acceptor <=> 3-(Methylthio)acryloyl-CoA + Reduced acceptor (R11130, EC 1.3.99.41). Catalysed by 3-(methylsulfanyl)propanoyl-CoA dehydrogenase: HY78_19205, HY78_05260.
4) 3-(Methylthio)acryloyl-CoA => Methanethiol + Acetaldehyde. Reaction R10936. No gene is listed for this step.

Further reactions:
Thiosulfate => Sulfate. Thiosulfate + 5 H2O + 8 Ferricytochrome c <=> 2 Sulfate + 8 Ferrocytochrome c + 10 H+ (R10151). Catalysed by sulfur-oxidizing protein SoxY: HY78_23270.
3'-Phosphoadenylyl sulfate => Adenylyl sulfate. 3'-Phosphoadenylyl sulfate + H2O <=> Adenylyl sulfate + Orthophosphate (R00508, EC 3.1.3.7). Catalysed by 3'(2'), 5'-bisphosphate nucleotidase: HY78_08835.
O-Succinyl-L-homoserine + Hydrogen sulfide => Succinate + L-Homocysteine. O-Succinyl-L-homoserine + Hydrogen sulfide <=> L-Homocysteine + Succinate (R01288, EC 2.5.1.48, 2.5.1.-). Catalysed by cystathionine gamma-synthase: HY78_09785, HY78_28380; O-succinylhomoserine sulfhydrylase: HY78_20585.
Hydrogen sulfide => Polysulfide. n Hydrogen sulfide + n Quinone <=> Polysulfide + n Hydroquinone (R10152, EC 1.8.5.4). Catalysed by sulfide:quinone oxidoreductase: HY78_05645, HY78_24745.
Methanethiol => Dimethyl sulfide. S-Adenosyl-L-methionine + Methanethiol <=> S-Adenosyl-L-homocysteine + Dimethyl sulfide (R11546, EC 2.1.1.334). Catalysed by methanethiol S-methyltransferase: HY78_28265.
Thiosulfate => Sulfite. Thiosulfate + Cyanide ion <=> Sulfite + Thiocyanate (R01931, EC 2.8.1.1). Catalysed by thiosulfate/3-mercaptopyruvate sulfurtransferase: HY78_05370.
L-Homoserine => O-Succinyl-L-homoserine. Succinyl-CoA + L-Homoserine <=> CoA + O-Succinyl-L-homoserine (R01777, EC 2.3.1.46). Catalysed by homoserine O-acetyltransferase/O-succinyltransferase: HY78_10465, HY78_07985; homoserine O-succinyltransferase/O-acetyltransferase: HY78_23735.
Alkanesulfonate => Sulfite. Alkanesulfonate + Reduced FMN + Oxygen <=> Aldehyde + FMN + Sulfite + H2O (R07210, EC 1.14.14.5). Catalysed by alkanesulfonate monooxygenase: HY78_12990.
Methanesulfonic acid => Sulfite. Methanesulfonic acid + Reduced FMN + Oxygen <=> FMN + Sulfite + H2O + Formaldehyde (R10206, EC 1.14.14.34, 1.14.14.5). Catalysed by alkanesulfonate monooxygenase: HY78_12990.

Other genes on the map:
HY78_12995: aliphatic sulfonate ABC transporter substrate-binding protein [K15553]
HY78_12980: ABC transporter permease [K15554]
HY78_12985: sulfonate ABC transporter ATP-binding protein [K15555; EC 7.6.2.14]

Name of this pathway: Sulfur metabolism - Rhizorhabdus wittichii DC-6
KEGG pathway sphd00920
Class: Metabolism > Energy metabolism

Modules complete in this genome:
Cysteine biosynthesis, serine => cysteine (M00021)
Assimilatory sulfate reduction, sulfate => H2S (M00176)
